iNpar (maureencarey/paradigm): Purine and Pyrimidine Biosynthesis
Organism: an organism or community that the file does not name
5 reactions.
The model file names no subsystems; reactions are grouped by the subsystem or pathway that their identifiers have in BiGG, VMH, KEGG or MetaCyc, so a group may be only a fragment of its pathway.

reaction | equation | compartment | EC | gene rule | PMID
CTP synthase (glutamine) | ATP + L-Glutamine + H2O + UTP -> ADP + CTP + L-Glutamate + 2 H+ + Phosphate | cytoplasm | 6.3.4.2 | - | -
Guanylate kinase  GMPdATP | DATP + GMP -> DADP + GDP | cytoplasm | 2.7.4.8 | - | -
YUMP synthetase | Alpha-D-Ribose 5-phosphate + Uracil -> H2O + Pseudouridine 5 phosphate C9H11N2O9P | cytoplasm | - | - | -
Adenylosuccinate synthase | L-Aspartate + GTP + IMP -> N6-(1,2-Dicarboxyethyl)-AMP + GDP + 2 H+ + Phosphate | cytoplasm | 6.3.4.4 | - | -
Adenylsuccinate lyase | N6-(1,2-Dicarboxyethyl)-AMP <-> AMP + Fumarate | cytoplasm | 4.3.2.2 | - | -